16bestgem Ectocarpus sp7: ketogenesis
Organism: Ectocarpus
3 reactions and 17 genes.

1. Acetyl-CoA:acetyl-CoA C-acetyltransferase
   2 acetyl-CoA <=> acetoacetyl-CoA + CoA  (cytosol)
   Genes: (Ec_24_000870_1) or (Ec_22_002850_1) or (Ec_16_001250_1) or (Ec_09_002970_2 and Ec_09_002970_1) or (Ec_19_004630_1) or (Ec_26_003940_1 and Ec_26_003940_2) or (Ec_19_000190_1) or (Ec_11_005740_1) or (Ec_26_003940_2)

2. (S)-3-Hydroxy-3-methylglutaryl-CoA acetoacetyl-CoA-lyase
   acetoacetyl-CoA + H2O + acetyl-CoA <=> H+ + CoA + (S)-3-hydroxy-3-methylglutaryl-CoA  (cytosol)
   Genes: (Ec_19_002030_1) or (Ec_21_004360_1) or (Ec_06_007380_1 and Ec_06_007380_2) or (Ec_21_004360_1 and Ec_19_002030_1) or (Ec_04_002480_1) or (Ec_06_007380_1)

3. (S)-3-Hydroxy-3-methylglutaryl-CoA acetoacetate-lyase
   (S)-3-hydroxy-3-methylglutaryl-CoA => acetoacetate + acetyl-CoA  (cytosol)
   Genes: (Ec_26_006120_1) or (Ec_24_003200_1)

Genes: Ec_24_000870_1, Ec_22_002850_1, Ec_16_001250_1, Ec_09_002970_2, Ec_09_002970_1, Ec_19_004630_1, Ec_26_003940_1, Ec_26_003940_2, Ec_19_000190_1, Ec_11_005740_1, Ec_26_006120_1, Ec_24_003200_1, Ec_19_002030_1, Ec_21_004360_1, Ec_06_007380_1, Ec_06_007380_2, Ec_04_002480_1